One subsystem of akk_GCF_018847135.1 (Zhangjyfree/fast-mic-manuscript), a genome-scale metabolic model of an organism or community that the file does not name: 22 reactions and 13 genes.

1. (S)-malate:NAD+ oxidoreductase (decarboxylating), EC 1.1.1.38
   NAD + L-Malate -> CO2 + Pyruvate + NADH  (cytosol)
   Genes: NZ_CP072025_1_2497
   KEGG R00214; MetaNetX MNXR101446

2. ATP:pyruvate,water phosphotransferase, EC 2.7.9.2
   H2O + Pyruvate + ATP -> Phosphate + 3 H+ + AMP + Phosphoenolpyruvate  (cytosol)
   KEGG R00199; MetaNetX MNXR103140

3. 2-phospho-D-glycerate hydro-lyase (phosphoenolpyruvate-forming), EC 4.2.1.11
   2-Phospho-D-glycerate <-> H2O + Phosphoenolpyruvate  (cytosol)
   Genes: NZ_CP072025_1_1318 or NZ_CP072025_1_991
   KEGG R00658; MetaNetX MNXR97932

4. (S)-Malate:NADP+ oxidoreductase(oxaloacetate-decarboxylating), EC 1.1.1.40
   L-Malate + NADP -> CO2 + Pyruvate + NADPH  (cytosol)
   Genes: NZ_CP072025_1_2497
   KEGG R00216; MetaNetX MNXR101443

5. (S)-malate:NAD+ oxidoreductase, EC 1.1.1.37
   NAD + L-Malate <-> H+ + NADH + Oxaloacetate  (cytosol)
   Genes: NZ_CP072025_1_1529
   KEGG R00342; MetaNetX MNXR101439

6. oxaloacetate carboxy-lyase (pyruvate-forming), EC 1.1.1.40
   H+ + Oxaloacetate -> CO2 + Pyruvate  (cytosol)
   Genes: NZ_CP072025_1_2114 or NZ_CP072025_1_237 or NZ_CP072025_1_2497
   KEGG R00217; MetaNetX MNXR102097

7. D-Fructose-1,6-bisphosphate 1-phosphohydrolase, EC 3.1.3.11
   H2O + D-fructose-1,6-bisphosphate -> Phosphate + D-fructose-6-phosphate  (cytosol)
   KEGG R00762; MetaNetX MNXR106670

8. D-glucose-6-phosphate aldose-ketose-isomerase, EC 5.3.1.9
   D-glucose-6-phosphate <-> D-fructose-6-phosphate  (cytosol)
   Genes: NZ_CP072025_1_2215
   KEGG R00771; MetaNetX MNXR106678

9. beta-D-Glucose 6-phosphate ketol-isomerase, EC 5.3.1.9
   beta-D-Glucose 6-phosphate <-> D-fructose-6-phosphate  (cytosol)
   Genes: NZ_CP072025_1_2215

10. D-fructose-1,6-bisphosphate D-glyceraldehyde-3-phosphate-lyase (glycerone-phosphate-forming), EC 4.1.2.13
   D-fructose-1,6-bisphosphate <-> Glycerone-phosphate + Glyceraldehyde3-phosphate  (cytosol)
   Genes: NZ_CP072025_1_814
   KEGG R01068; MetaNetX MNXR99459

11. D-glyceraldehyde-3-phosphate aldose-ketose-isomerase, EC 5.3.1.1
   Glyceraldehyde3-phosphate <-> Glycerone-phosphate  (cytosol)
   Genes: NZ_CP072025_1_639
   KEGG R01015; MetaNetX MNXR104918

12. Sedoheptulose 1,7-bisphosphate D-glyceraldehyde-3-phosphate-lyase, EC 4.1.2.13
   Sedoheptulose 1,7-bisphosphate <-> Glycerone-phosphate + D-Erythrose4-phosphate  (cytosol)
   Genes: NZ_CP072025_1_814
   KEGG R01829; MetaNetX MNXR99461

13. D-Fructose 1-phosphate D-glyceraldehyde-3-phosphate-lyase, EC 4.1.2.13
   D-fructose-1-phosphate <-> Glycerone-phosphate + D-Glyceraldehyde  (cytosol)
   Genes: NZ_CP072025_1_814
   KEGG R02568; MetaNetX MNXR99460

14. beta-D-fructose-1,6-bisphosphate D-glyceraldehyde-3-phosphate-lyase (glycerone-phosphate-forming), EC 4.1.2.13
   1,6-di-O-phosphonato-beta-D-fructofuranose <-> Glycerone-phosphate + Glyceraldehyde3-phosphate  (cytosol)
   Genes: NZ_CP072025_1_814

15. D-Glyceraldehyde-3-phosphate:NAD+ oxidoreductase(phosphorylating), EC 1.2.1.12
   Phosphate + NAD + Glyceraldehyde3-phosphate <-> H+ + NADH + 1,3-Bisphospho-D-glycerate  (cytosol)
   Genes: NZ_CP072025_1_1506
   KEGG R01061; MetaNetX MNXR100040

16. ATP:3-phospho-D-glycerate 1-phosphotransferase, EC 2.7.2.3
   ATP + 3-Phosphoglycerate <-> ADP + 1,3-Bisphospho-D-glycerate  (cytosol)
   Genes: NZ_CP072025_1_1507
   KEGG R01512; MetaNetX MNXR102538

17. 2-Phospho-D-glycerate 2,3-phosphomutase, EC 5.4.2.12
   2-Phospho-D-glycerate <-> 3-Phosphoglycerate  (cytosol)
   Genes: NZ_CP072025_1_350 or NZ_CP072025_1_870
   KEGG R01518; MetaNetX MNXR102547

18. alpha-D-Glucose 6-phosphate ketol-isomerase, EC 5.3.1.9
   D-glucose-6-phosphate <-> beta-D-Glucose 6-phosphate  (cytosol)
   Genes: NZ_CP072025_1_2215

19. 3-Phospho-D-erythronate hydro-lyase, EC 4.2.1.11
   3-Phospho-D-erythronate <-> H2O + Phosphoenol-4-deoxy-3-tetrulosonate  (cytosol)
   Genes: NZ_CP072025_1_1318 or NZ_CP072025_1_991
   KEGG R04206; MetaNetX MNXR108733

20. alpha-D-Glucose 6-phosphate ketol-isomerase, EC 5.3.1.9
   6-O-phosphonato-alpha-D-glucopyranose <-> 6-O-phosphonato-beta-D-fructofuranose  (cytosol)
   Genes: NZ_CP072025_1_2215

21. beta-D-Fructose 1,6-bisphosphate 1-phosphohydrolase, EC 3.1.3.11
   H2O + 1,6-di-O-phosphonato-beta-D-fructofuranose -> Phosphate + 6-O-phosphonato-beta-D-fructofuranose  (cytosol)

22. Fructose-bisphosphatase, EC 3.1.3.11
   H2O + 1,6-di-O-phosphonato-beta-D-fructofuranose -> Phosphate + D-fructose-6-phosphate  (cytosol)

Subsystem: gluconeogenesis I